161 (SBRG/bigg_models): Transport, Outer Membrane Porin (part 2 of 2)
Organism: an organism or community that the file does not name
271 reactions and 3 genes.

reaction | equation | compartment | EC | gene rule | PMID
Glycerol-3-phosphate transport via diffusion (extracellular to periplasm) | Glycerol 3-phosphate [extracellular] <-> Glycerol 3-phosphate [periplasm] | several | - | SDY_2328 or SDY_0861 | -
D-glycerate transport via diffusion (extracellular to periplasm) | (R)-Glycerate [extracellular] <-> (R)-Glycerate [periplasm] | several | - | SDY_2328 or SDY_0861 | -
Glycolate transport via diffusion (extracellular to periplasm) | Glycolate [extracellular] <-> Glycolate [periplasm] | several | - | SDY_2328 or SDY_0861 | -
Glycerol transport via diffusion (extracellular to periplasm) | Glycerol [extracellular] <-> Glycerol [periplasm] | several | - | SDY_2328 or SDY_0861 | -
Glycine transport via diffusion (extracellular to periplasm) | Glycine [extracellular] <-> Glycine [periplasm] | several | - | SDY_2328 or SDY_0861 | -
GMP transport via diffusion (extracellular to periplasm) | GMP [extracellular] <-> GMP [periplasm] | several | - | SDY_0861 or SDY_2328 | -
Guanosine transport via diffusion (extracellular to periplasm) | Guanosine [extracellular] <-> Guanosine [periplasm] | several | - | SDY_2328 or SDY_0861 | -
Glutathione (ox) transport via diffusion (extracellular to periplasm) | Oxidized glutathione [extracellular] <-> Oxidized glutathione [periplasm] | several | - | SDY_2328 or SDY_0861 | -
Glutathione transport via diffusion (extracellular to periplasm) | Reduced glutathione [extracellular] <-> Reduced glutathione [periplasm] | several | - | SDY_2328 or SDY_0861 | -
GTP transport via diffusion (extracellular to periplasm) | GTP [extracellular] <-> GTP [periplasm] | several | - | SDY_2328 or SDY_0861 | -
Hydrogen peroxide transport via diffusion (external) | Hydrogen peroxide [extracellular] <-> Hydrogen peroxide [periplasm] | several | - | SDY_2328 or SDY_0861 | -
H2O transport via diffusion (extracellular to periplasm) | H2O [extracellular] <-> H2O [periplasm] | several | - | SDY_0930 or SDY_0861 or SDY_2328 (can also be spontaneous) | -
H2s transport via diffusion (extracellular to periplasm) | Hydrogen sulfide [extracellular] <-> Hydrogen sulfide [periplasm] | several | - | SDY_2328 or SDY_0861 | -
Hydrogen transport via diffusion (extracellular to periplasm) | H2 [extracellular] <-> H2 [periplasm] | several | - | SDY_2328 or SDY_0861 | -
3-hydroxycinnamic acid transport via diffusion (extracellular to periplasm) | 3-hydroxycinnamic acid [extracellular] <-> 3-hydroxycinnamic acid [periplasm] | several | - | SDY_2328 or SDY_0861 | -
Mercury (Hg+2) transport via diffusion (extracellular to periplasm) | Hg2+ [extracellular] <-> Hg2+ [periplasm] | several | - | SDY_2328 or SDY_0861 | -
L-histidine transport via diffusion (extracellular to periplasm) | L-Histidine [extracellular] <-> L-Histidine [periplasm] | several | - | SDY_2328 or SDY_0861 | -
L-homoserine transport via diffusion (extracellular to periplasm) | L-Homoserine [extracellular] <-> L-Homoserine [periplasm] | several | - | SDY_2328 or SDY_0861 | -
3-(3-hydroxyphenyl)propionate transport via diffusion (extracellular to periplasm) | 3-(3-hydroxy-phenyl)propionate [extracellular] <-> 3-(3-hydroxy-phenyl)propionate [periplasm] | several | - | SDY_2328 or SDY_0861 | -
Hexanoate transport via diffusion (extracellular to periplasm) | Hexanoate (n-C6:0) [extracellular] <-> Hexanoate (n-C6:0) [periplasm] | several | - | SDY_0861 or SDY_2328 | -
Hypoxanthine transport via diffusion (extracellular to periplasm) | Hypoxanthine [extracellular] <-> Hypoxanthine [periplasm] | several | - | SDY_2328 or SDY_0861 | -
Proton transport via diffusion (extracellular to periplasm) | H+ [extracellular] <-> H+ [periplasm] | several | - | SDY_2328 or SDY_0861 | -
L-idonate transport via diffusion (extracellular to periplasm) | L-Idonate [extracellular] <-> L-Idonate [periplasm] | several | - | SDY_2328 or SDY_0861 | -
L-isoleucine transport via diffusion (extracellular to periplasm) | L-Isoleucine [extracellular] <-> L-Isoleucine [periplasm] | several | - | SDY_2328 or SDY_0861 | -
IMP transport via diffusion (extracellular to periplasm) | IMP [extracellular] <-> IMP [periplasm] | several | - | SDY_2328 or SDY_0861 | -
Indole transport via diffusion (extracellular to periplasm) | Indole [extracellular] <-> Indole [periplasm] | several | - | SDY_2328 or SDY_0861 | -
Inositol transport via diffusion (extracellular to periplasm) | myo-Inositol [extracellular] <-> myo-Inositol [periplasm] | several | - | SDY_2328 or SDY_0861 | -
Isethionate transport via diffusion (extracellular to periplasm) | Isethionic acid [extracellular] <-> Isethionic acid [periplasm] | several | - | SDY_2328 or SDY_0861 | -
Potassium transport via diffusion (extracellular to periplasm) | potassium [extracellular] <-> potassium [periplasm] | several | - | SDY_2328 or SDY_0861 | -
L-LACtex | L-Lactate [extracellular] <-> L-Lactate [periplasm] | several | - | SDY_2328 or SDY_0861 | -
L-alanyl-D-glutamate transport via diffusion (extracellular to periplasm) | L-alanine-D-glutamate [extracellular] <-> L-alanine-D-glutamate [periplasm] | several | - | SDY_0861 or SDY_2328 | -
L-alanyl-L-glutamate transport via diffusion (extracellular to periplasm) | L-alanine-L-glutamate [extracellular] <-> L-alanine-L-glutamate [periplasm] | several | - | SDY_0861 or SDY_2328 | -
Lactose transport via diffusion (extracellular to periplasm) | Lactose [extracellular] <-> Lactose [periplasm] | several | - | SDY_2328 or SDY_0861 | -
L-leucine transport via diffusion (extracellular to periplasm) | L-Leucine [extracellular] <-> L-Leucine [periplasm] | several | - | SDY_2328 or SDY_0861 | -
Lipoate transport via diffusion (extracellular to periplasm) | Lipoate [extracellular] <-> Lipoate [periplasm] | several | - | SDY_0861 or SDY_2328 | -
L-lysine transport via diffusion (extracellular to periplasm) | L-Lysine [extracellular] <-> L-Lysine [periplasm] | several | - | SDY_2328 or SDY_0861 | -
L-Lyxose transport via diffusion (extracellular to periplasm) | L-Lyxose [extracellular] <-> L-Lyxose [periplasm] | several | - | SDY_2328 or SDY_0861 | -
D-Malate transport via diffusion (extracellular to periplasm) | D-Malate [extracellular] <-> D-Malate [periplasm] | several | - | SDY_0861 or SDY_2328 | -
Malate transport via diffusion (extracellular to periplasm) | L-Malate [extracellular] <-> L-Malate [periplasm] | several | - | SDY_2328 or SDY_0861 | -
Mannose 6-phosphate transport via diffusion (extracellular to periplasm) | D-Mannose 6-phosphate [extracellular] <-> D-Mannose 6-phosphate [periplasm] | several | - | SDY_2328 or SDY_0861 | -
2-O-alpha-mannosyl-D-glycerate transport via diffusion (extracellular to periplasm) | 2(alpha-D-Mannosyl)-D-glycerate [extracellular] <-> 2(alpha-D-Mannosyl)-D-glycerate [periplasm] | several | - | SDY_2328 or SDY_0861 | -
D-mannose transport via diffusion (extracellular to periplasm) | D-Mannose [extracellular] <-> D-Mannose [periplasm] | several | - | SDY_2328 or SDY_0861 | -
Melibiose transport via diffusion (extracellular to periplasm) | Melibiose [extracellular] <-> Melibiose [periplasm] | several | - | SDY_2328 or SDY_0861 | -
Methanol transport via diffusion (extracellular to periplasm) | Methanol [extracellular] <-> Methanol [periplasm] | several | - | SDY_2328 or SDY_0861 | -
D-methionine transport via diffusion (extracellular to periplasm) | D-Methionine [extracellular] <-> D-Methionine [periplasm] | several | - | SDY_2328 or SDY_0861 | -
L-methionine S-oxide diffusion (extracellular) | L-Methionine Sulfoxide [extracellular] <-> L-Methionine Sulfoxide [periplasm] | several | - | SDY_2328 or SDY_0861 | -
L-methionine R-oxide diffusion (extracellular) | L-methionine-R-sulfoxide [extracellular] <-> L-methionine-R-sulfoxide [periplasm] | several | - | SDY_2328 or SDY_0861 | -
L-methionine transport via diffusion (extracellular to periplasm) | L-Methionine [extracellular] <-> L-Methionine [periplasm] | several | - | SDY_2328 or SDY_0861 | -
Magnesium (Mg+2) transport via diffusion (extracellular to periplasm) | magnesium [extracellular] <-> magnesium [periplasm] | several | - | SDY_2328 or SDY_0861 | -
Minocycline transport via diffusion (extracellular to periplasm) | minocycline [extracellular] <-> minocycline [periplasm] | several | - | SDY_0861 or SDY_2328 | -
S-methyl-L-methionine transport via diffusion (extracellular to periplasm) | S-Methyl-L-methionine [extracellular] <-> S-Methyl-L-methionine [periplasm] | several | - | SDY_2328 or SDY_0861 | -
Mannitol transport via diffusion (extracellular to periplasm) | D-Mannitol [extracellular] <-> D-Mannitol [periplasm] | several | - | SDY_2328 or SDY_0861 | -
Manganese (Mn+2) transport via diffusion (extracellular to periplasm) | Mn2+ [extracellular] <-> Mn2+ [periplasm] | several | - | SDY_2328 or SDY_0861 | -
Molybdate transport via diffusion (extracellular to periplasm) | Molybdate [extracellular] <-> Molybdate [periplasm] | several | - | SDY_2328 or SDY_0861 | -
Methanesulfonate transport via diffusion (extracellular to periplasm) | methanesulfonate [extracellular] <-> methanesulfonate [periplasm] | several | - | SDY_2328 or SDY_0861 | -
Nitrious oxide transport via diffusion (extracellular to periplasm) | Nitrous oxide [extracellular] <-> Nitrous oxide [periplasm] | several | - | SDY_2328 or SDY_0861 | -
Nicotinic acid transport via diffusion (extracellular to periplasm) | Nicotinate [extracellular] <-> Nicotinate [periplasm] | several | - | SDY_2328 or SDY_0861 | -
Sodium transport via diffusion (extracellular to periplasm) | Sodium [extracellular] <-> Sodium [periplasm] | several | - | SDY_2328 or SDY_0861 | -
Ammonia transport via diffusion (extracellular to periplasm) | Ammonium [extracellular] <-> Ammonium [periplasm] | several | - | SDY_2328 or SDY_0861 | -
Nickel transport via diffusion (extracellular to periplasm) | nickel [extracellular] <-> nickel [periplasm] | several | - | SDY_2328 or SDY_0861 | -
NMN transport via diffusion (extracellular to periplasm) | NMN [extracellular] <-> NMN [periplasm] | several | - | SDY_2328 or SDY_0861 | -
Nitrite transport via diffusion (extracellular to periplasm) | Nitrite [extracellular] <-> Nitrite [periplasm] | several | - | SDY_2328 or SDY_0861 | -
Nitrate transport via diffusion (extracellular to periplasm) | Nitrate [extracellular] <-> Nitrate [periplasm] | several | - | SDY_2328 or SDY_0861 | -
Nitric oxide transport via diffusion (extracellular to periplasm) | Nitric oxide [extracellular] <-> Nitric oxide [periplasm] | several | - | SDY_2328 or SDY_0861 | -
Superoxide anion transport via diffusion (extracellular to periplasm) | Superoxide anion [extracellular] <-> Superoxide anion [periplasm] | several | - | SDY_0861 or SDY_2328 | -
Oxygen transport via diffusion (extracellular to periplasm) | O2 [extracellular] <-> O2 [periplasm] | several | - | SDY_2328 or SDY_0861 | -
Octanoate transport via diffusion (extracellular to periplasm) | octanoate (n-C8:0) [extracellular] <-> octanoate (n-C8:0) [periplasm] | several | - | SDY_2328 or SDY_0861 | -
Ornithine transport via diffusion (extracellular to periplasm) | Ornithine [extracellular] <-> Ornithine [periplasm] | several | - | SDY_2328 or SDY_0861 | -
Orotate transport via diffusion (extracellular to periplasm) | Orotate [extracellular] <-> Orotate [periplasm] | several | - | SDY_0861 or SDY_2328 | -
Phenethylacetaldehyde transport via diffusion (extracellular to periplasm) | Phenylacetaldehyde [extracellular] <-> Phenylacetaldehyde [periplasm] | several | - | SDY_2328 or SDY_0861 | -
Phenethylamine transport via diffusion (extracellular to periplasm) | Phenethylamine [extracellular] <-> Phenethylamine [periplasm] | several | - | SDY_2328 or SDY_0861 | -
L-phenylalanine transport via diffusion (extracellular to periplasm) | L-Phenylalanine [extracellular] <-> L-Phenylalanine [periplasm] | several | - | SDY_2328 or SDY_0861 | -
Phosphate transport via diffusion (extracellular to periplasm) | Phosphate [extracellular] <-> Phosphate [periplasm] | several | - | SDY_2328 or SDY_0861 | -
Pantothenate transport via diffusion (extracellular to periplasm) | (R)-Pantothenate [extracellular] <-> (R)-Pantothenate [periplasm] | several | - | SDY_2328 or SDY_0861 | -
Propanal transport via diffusion (extracellular to periplasm) | Propanal [extracellular] <-> Propanal [periplasm] | several | - | SDY_2328 or SDY_0861 | -
Propionate transport via diffusion | Propionate (n-C3:0) [extracellular] <-> Propionate (n-C3:0) [periplasm] | several | - | SDY_2328 or SDY_0861 | -
3-phenylpropionate transport via diffusion (extracellular to periplasm) | Phenylpropanoate [extracellular] <-> Phenylpropanoate [periplasm] | several | - | SDY_2328 or SDY_0861 | -
Phosphonate transport via diffusion (extracellular to periplasm) | Phosphonate [extracellular] <-> Phosphonate [periplasm] | several | - | SDY_2328 or SDY_0861 | -
L-Prolinylglycine transport via diffusion (extracellular to periplasm) | L-Prolinylglycine [extracellular] <-> L-Prolinylglycine [periplasm] | several | - | SDY_2328 or SDY_0861 | -
L-proline transport via diffusion (extracellular to periplasm) | L-Proline [extracellular] <-> L-Proline [periplasm] | several | - | SDY_0861 or SDY_2328 | -
Psicoselysine transporter via diffusion (extracellular) | psicoselysine [extracellular] <-> psicoselysine [periplasm] | several | - | SDY_0861 or SDY_2328 | -
Phospho-L-serine transport via diffusion (extracellular to periplasm) | O-Phospho-L-serine [extracellular] <-> O-Phospho-L-serine [periplasm] | several | - | SDY_2328 or SDY_0861 | -
Putrescine transport via diffusion (extracellular to periplasm) | Putrescine [extracellular] <-> Putrescine [periplasm] | several | - | SDY_2328 or SDY_0861 | -
Pyridoxamine transport via diffusion (extracellular) | Pyridoxamine [extracellular] <-> Pyridoxamine [periplasm] | several | - | SDY_0861 or SDY_2328 | -
Pyridoxine transport via diffusion (extracellular) | Pyridoxine [extracellular] <-> Pyridoxine [periplasm] | several | - | SDY_0861 or SDY_2328 | -
Pyridoxal transport via diffusion (extracellular) | Pyridoxal [extracellular] <-> Pyridoxal [periplasm] | several | - | SDY_0861 or SDY_2328 | -
Pyruvate transport via diffusion (extracellular to periplasm) | Pyruvate [extracellular] <-> Pyruvate [periplasm] | several | - | SDY_2328 or SDY_0861 | -
Quinate transport via diffusion (extracellular to periplasm) | Quinate [extracellular] <-> Quinate [periplasm] | several | - | SDY_0861 or SDY_2328 | -
Ribose 5-phosphate transport via diffusion (extracellular to periplasm) | alpha-D-Ribose 5-phosphate [extracellular] <-> alpha-D-Ribose 5-phosphate [periplasm] | several | - | SDY_2328 or SDY_0861 | -
Ribose transport via diffusion (extracellular to periplasm) | D-Ribose [extracellular] <-> D-Ribose [periplasm] | several | - | SDY_2328 or SDY_0861 | -
L-rhamnose transport via diffusion (extracellular to periplasm) | L-Rhamnose [extracellular] <-> L-Rhamnose [periplasm] | several | - | SDY_0861 or SDY_2328 | -
D-sorbitol transport via diffusion (extracellular to periplasm) | D-Sorbitol [extracellular] <-> D-Sorbitol [periplasm] | several | - | SDY_2328 or SDY_0861 | -
Selenate transport via diffusion (extracellular to periplasm) | Selenate [extracellular] <-> Selenate [periplasm] | several | - | SDY_2328 or SDY_0861 | -
L-serine transport via diffusion (extracellular to periplasm) | L-Serine [extracellular] <-> L-Serine [periplasm] | several | - | SDY_2328 or SDY_0861 | -
Thiocyanate transport via diffusion (extracellular to periplasm) | Thiocyanate [extracellular] <-> Thiocyanate [periplasm] | several | - | SDY_2328 or SDY_0861 | -
Shikimate transport via diffusion (extracellular to periplasm) | Shikimate [extracellular] <-> Shikimate [periplasm] | several | - | SDY_2328 or SDY_0861 | -
Selenite transport via diffusion (extracellular to periplasm) | selenite [extracellular] <-> selenite [periplasm] | several | - | SDY_2328 or SDY_0861 | -
SO2 transport via diffusion (extracellular to periplasm) | sulfur dioxide [extracellular] <-> sulfur dioxide [periplasm] | several | - | SDY_2328 or SDY_0861 | -
Sulfite transport via diffusion (extracellular to periplasm) | Sulfite [extracellular] <-> Sulfite [periplasm] | several | - | SDY_2328 or SDY_0861 | -
Sulfate transport via diffusion (extracellular to periplasm) | Sulfate [extracellular] <-> Sulfate [periplasm] | several | - | SDY_2328 or SDY_0861 | -
Spermidine transport via diffusion (extracellular to periplasm) | Spermidine [extracellular] <-> Spermidine [periplasm] | several | - | SDY_2328 or SDY_0861 | -
Succinate transport via diffusion (extracellular to periplasm) | Succinate [extracellular] <-> Succinate [periplasm] | several | - | SDY_2328 or SDY_0861 | -
Sucrose transport transport via diffusion (extracellular to periplasm) | Sucrose [extracellular] <-> Sucrose [periplasm] | several | - | SDY_2328 or SDY_0861 | -
Sulfoaceate transport via diffusion (extracellular to periplasm) | sulfoacetate [extracellular] <-> sulfoacetate [periplasm] | several | - | SDY_0861 or SDY_2328 | -
D-tartrate transport via diffusion (extracellular to periplasm) | D-tartrate [extracellular] <-> D-tartrate [periplasm] | several | - | SDY_0861 or SDY_2328 | -
Tartrate transport via diffusion (extracellular to periplasm) | L-tartrate [extracellular] <-> L-tartrate [periplasm] | several | - | SDY_2328 or SDY_0861 | -
Taurine transport via diffusion (extracellular to periplasm) | Taurine [extracellular] <-> Taurine [periplasm] | several | - | SDY_2328 or SDY_0861 | -
Thymidine transport via diffusion (extracellular to periplasm) | Thymidine [extracellular] <-> Thymidine [periplasm] | several | - | SDY_2328 or SDY_0861 | -
Thiamine transport via diffusion (extracellular to periplasm) | Thiamin [extracellular] <-> Thiamin [periplasm] | several | - | SDY_2328 or SDY_0861 | -
Phospho-L-threonine transport via diffusion (extracellular to periplasm) | L-Threonine O-3-phosphate [extracellular] <-> L-Threonine O-3-phosphate [periplasm] | several | - | SDY_2328 or SDY_0861 | -
L-threonine transport via diffusion (extracellular to periplasm) | L-Threonine [extracellular] <-> L-Threonine [periplasm] | several | - | SDY_2328 or SDY_0861 | -
Thymine transport via diffusion (extracellular to periplasm) | Thymine [extracellular] <-> Thymine [periplasm] | several | - | SDY_2328 or SDY_0861 | -
Trimethylamine N-oxide transport via diffusion (extracellular to periplasm) | Trimethylamine N-oxide [extracellular] <-> Trimethylamine N-oxide [periplasm] | several | - | SDY_2328 or SDY_0861 | -
Trimethylamine transport via diffusion (extracellular to periplasm) | trimethylamine [extracellular] <-> trimethylamine [periplasm] | several | - | SDY_2328 or SDY_0861 | -
Trehalose transport via diffusion (extracellular to periplasm) | Trehalose [extracellular] <-> Trehalose [periplasm] | several | - | SDY_2328 or SDY_0861 | -
L-tryptophan transport via diffusion (extracellular to periplasm) | L-Tryptophan [extracellular] <-> L-Tryptophan [periplasm] | several | - | SDY_2328 or SDY_0861 | -
Thiosulfate transport via diffusion (extracellular to periplasm) | Thiosulfate [extracellular] <-> Thiosulfate [periplasm] | several | - | SDY_2328 or SDY_0861 | -
Tetracycline transport via diffusion (extracellular to periplasm) | tetracycline [extracellular] <-> tetracycline [periplasm] | several | - | SDY_0861 or SDY_2328 | -
Tungstate transport via diffusion (extracellular to periplasm) | tungstate [extracellular] <-> tungstate [periplasm] | several | - | SDY_0861 or SDY_2328 | -
Tyramine transport via diffusion (extracellular to periplasm) | Tyramine [extracellular] <-> Tyramine [periplasm] | several | - | SDY_2328 or SDY_0861 | -
Phopho-L-tyrosine transport via diffusion (extracellular to periplasm) | Phosphotyrosine [extracellular] <-> Phosphotyrosine [periplasm] | several | - | SDY_0861 or SDY_2328 | -
L-tyrosine transport via diffusion (extracellular to periplasm) | L-Tyrosine [extracellular] <-> L-Tyrosine [periplasm] | several | - | SDY_2328 or SDY_0861 | -
UDP-N-acetyl-D-glucosamine transport via diffusion (extracellular to periplasm) | UDP-N-acetyl-D-glucosamine [extracellular] <-> UDP-N-acetyl-D-glucosamine [periplasm] | several | - | SDY_2328 or SDY_0861 | -
UDP-N-acetyl-D-galactosamine transport via diffusion (extracellular to periplasm) | UDP-N-acetyl-D-galactosamine [extracellular] <-> UDP-N-acetyl-D-galactosamine [periplasm] | several | - | SDY_2328 or SDY_0861 | -
UDPgalactose transport via diffusion (extracellular to periplasm) | UDPgalactose [extracellular] <-> UDPgalactose [periplasm] | several | - | SDY_2328 or SDY_0861 | -
UDP-D-glucuronate transport via diffusion (extracellular to periplasm) | UDP-D-glucuronate [extracellular] <-> UDP-D-glucuronate [periplasm] | several | - | SDY_2328 or SDY_0861 | -
UDPglucose transport via diffusion (extracellular to periplasm) | UDPglucose [extracellular] <-> UDPglucose [periplasm] | several | - | SDY_2328 or SDY_0861 | -
UMP transport via diffusion (extracellular to periplasm) | UMP [extracellular] <-> UMP [periplasm] | several | - | SDY_2328 or SDY_0861 | -
Uracil transport via diffusion (extracellular to periplasm) | Uracil [extracellular] <-> Uracil [periplasm] | several | - | SDY_2328 or SDY_0861 | -
Urea transport via diffusion (extracellular to periplasm) | Urea [extracellular] <-> Urea [periplasm] | several | - | SDY_2328 or SDY_0861 | -
L-valine transport via diffusion (extracellular to periplasm) | L-Valine [extracellular] <-> L-Valine [periplasm] | several | - | SDY_2328 or SDY_0861 | -
Xanthine transport via diffusion (extracellular to periplasm) | Xanthine [extracellular] <-> Xanthine [periplasm] | several | - | SDY_2328 or SDY_0861 | -
XMP transport via diffusion (extracellular to periplasm) | Xanthosine 5'-phosphate [extracellular] <-> Xanthosine 5'-phosphate [periplasm] | several | - | SDY_2328 or SDY_0861 | -
Xanthosine transport via diffusion (extracellular to periplasm) | Xanthosine [extracellular] <-> Xanthosine [periplasm] | several | - | SDY_2328 or SDY_0861 | -
L-xylulose transport via diffusion (extracellular to periplasm) | L-Xylulose [extracellular] <-> L-Xylulose [periplasm] | several | - | SDY_2328 or SDY_0861 | -
D-xylose transport via diffusion (extracellular to periplasm) | D-Xylose [extracellular] <-> D-Xylose [periplasm] | several | - | SDY_2328 or SDY_0861 | -
Zinc (Zn+2) transport via diffusion (extracellular to periplasm) | Zinc [extracellular] <-> Zinc [periplasm] | several | - | SDY_2328 or SDY_0861 | -
D-arabinose transport via diffusion (extracellular to periplasm) | D-Arabinose [extracellular] <-> D-Arabinose [periplasm] | several | - | SDY_2328 or SDY_0861 | -